KBase model GCF_000011065.1: Lipopolysaccharide biosynthesis
Organism: Bacteroides thetaiotaomicron VPI-5482
18 reactions and 11 genes.
The model file names no subsystems; reactions are grouped by the subsystem or pathway that their identifiers have in BiGG, VMH, KEGG or MetaCyc, so a group may be only a fragment of its pathway.

- H2O + Phosphoenolpyruvate + D-Arabinose5-phosphate => Phosphate + 3-Deoxy-D-manno-octulosonate8-phosphate in the cytosol. phosphoenolpyruvate:D-arabinose-5-phosphate C-(1-carboxyvinyl)transferase (phosphate-hydrolysing, 2-carboxy-2-oxoethyl-forming) (EC 2.5.1.55, 4.1.2.16), encoded by BT_4321.
- H2O + 3-Deoxy-D-manno-octulosonate8-phosphate => Phosphate + KDO in the cytosol. 3-Deoxy-D-manno-octulosonate-8-phosphate 8-phosphohydrolase (EC 3.1.3.45), encoded by BT_1677 and BT_1713.
- CTP + KDO => PPi + H+ + CMP-KDO in the cytosol. CTP:3-deoxy-D-manno-octulosonate cytidylyltransferase (EC 2.7.7.38), encoded by BT_0745.
- CMP-KDO + KDO-lipid IV(A) => CMP + H+ + kdo2-lipid iva in the cytosol. CMP-3-deoxy-D-manno-oct-2-ulosonate:(KDO)-lipid IVA 3-deoxy-D-manno-oct-2-ulosonate transferase (EC 2.4.99.13), no gene assigned.
- kdo2-lipid iva + Dodecanoyl-ACP => Lauroyl-KDO2-lipid IV(A) + ACP in the cytosol. Endotoxin Synthesis (lauroyl transferase) (EC 2.3.1.-, 2.3.1.241), encoded by BT_2152.
- Lauroyl-KDO2-lipid IV(A) + Myristoyl-ACP => kdo2-lipid a + ACP in the cytosol. Endotoxin Synthesis (myristoyl transferase) (EC 2.3.1.-), no gene assigned.
- CMP-KDO + Lipid IV(A) => CMP + H+ + KDO-lipid IV(A) in the cytosol. CMP-3-deoxy-D-manno-oct-2-ulosonate:lipid IVA 3-deoxy-D-manno-oct-2-ulosonate transferase (EC 2.4.99.12), no gene assigned.
- UDP-N-acetylglucosamine + H+ + HMA => UDP-3-O-(beta-hydroxymyristoyl)-N-acetylglucosamine + ACP in the cytosol. (R)-3-Hydroxytetradecanoly-[acyl-carrier-protein]:UDP-N-acetyl-glucosamine 3-O-(3-hydroxytetradecanoyl)transferase (EC 2.3.1.129), encoded by BT_3336 and BT_4205.
- H2O + UDP-3-O-(beta-hydroxymyristoyl)-N-acetylglucosamine => Acetate + UDP-3-O-(beta-hydroxymyristoyl)-D-glucosamine in the cytosol. UDP-3-O-[(3R)-3-hydroxymyristoyl]-N-acetylglucosamine amidohydrolase (EC 3.5.1.108), no gene assigned.
- UDP-3-O-(beta-hydroxymyristoyl)-D-glucosamine + HMA => UDP-2,3-bis(3-hydroxytetradecanoyl)glucosamine + ACP in the cytosol. (3R)-3-hydroxymyristoyl-[acyl-carrier protein]:UDP-3-O-[(3R)-3-hydroxymyristoyl]-alpha-D-glucosamine N-acetyltransferase (EC 2.3.1.191), encoded by BT_4207.
- UDP-2,3-bis(3-hydroxytetradecanoyl)glucosamine + Lipid X <=> UDP + Lipid A disaccharide in the cytosol. UDP-2,3-bis(3-hydroxytetradecanoyl)glucosamine:2,3-bis-(3-hydroxytetradecanoyl)-alpha-D-glucosaminyl-1-phosphate 2,3-bis(3-hydroxytetradecanoyl)-glucosaminyltransferase (EC 2.4.1.182), encoded by BT_4004.
- ATP + Lipid A disaccharide <=> ADP + H+ + Lipid IV(A) in the cytosol. ATP:2,3,2',3'-tetrakis(3-hydroxytetradecanoyl)-D-glucosaminyl-beta-D-1,6-glucosaminyl-alpha-phosphate 4-O'-phosphotransferase (EC 2.7.1.130), encoded by BT_1880.
- H2O + UDP-2,3-bis(3-hydroxytetradecanoyl)glucosamine => 2 H+ + UMP + Lipid X in the cytosol. UDP-2,3-bis[(3R)-3-hydroxymyristoyl]-alpha-D-glucosamine 2,3-bis[(3R)-3-hydroxymyristoyl]-beta-D-glucosaminyl 1-phosphate phosphohydrolase (EC 3.6.1.54), encoded by BT_3697.
- Sedoheptulose7-phosphate => D-Glycero-D-manno-heptose7-phosphate in the cytosol. D-glycero-beta-D-manno-heptose-7-phosphate aldose-ketose-isomerase (EC 5.3.1.28), no gene assigned.
- ATP + D-Glycero-D-manno-heptose7-phosphate => ADP + H+ + D-Glycero-D-manno-heptose1-7-bisphosphate in the cytosol. ATP:D-glycero-beta-D-manno-heptose 7-phosphate 1-phosphotransferase (EC 2.7.1.167), no gene assigned.
- H2O + D-Glycero-D-manno-heptose1-7-bisphosphate => Phosphate + D-Glycero-D-manno-heptose1-phosphate in the cytosol. D-glycero-beta-D-manno-heptose 1,7-bisphosphate 7-phosphohydrolase (EC 3.1.3.82), no gene assigned.
- ATP + D-Glycero-D-manno-heptose1-phosphate => PPi + ADP-D-glycero-D-manno-heptose in the cytosol. ATP:D-glycero-beta-D-manno-heptose 1-phosphate adenylyltransferase (EC 2.7.7.70), no gene assigned.
- ADP-D-glycero-D-manno-heptose => ADP-L-glycero-D-manno-heptose in the cytosol. ADP-D-glycero-D-manno-heptose 6-epimerase (EC 5.1.3.20), no gene assigned.

Genes: BT_1880, BT_4321, BT_1677, BT_1713, BT_4004, BT_4207, BT_0745, BT_2152, BT_3336, BT_4205, BT_3697